Fatty acid oxidation in Homo sapiens (part 12 of 26)
Subsystem of Male whole body metabolic reconstruction, Harvetta. (Digital-Metabolic-Twin-Centre/gpuGEM), a genome-scale metabolic model of Homo sapiens. It holds 5233 reactions and 87 genes.

2251. Carnitine O-Palmitoyltransferase
   L-Carnitine + "(5Z,8Z,11Z,14Z,17Z)-Icosapentaenoyl-CoA" ⇌ CoA + "5Z,8Z,11Z,14Z,17Z-Eicosapentaenoylcarnitine"  (cytosol)
   Genes: CPT1B or CPT1B or CPT1B or CPT1C or CPT1A or CPT1B

2252. Transport into the Mitochondria (Carnitine)
   "5Z,8Z,11Z,14Z,17Z-Eicosapentaenoylcarnitine" [cytosol] ⇌ "5Z,8Z,11Z,14Z,17Z-Eicosapentaenoylcarnitine" [mitochondrion]
   Genes: SLC25A20

2253. Production of Decanoylcarnitine
   L-Carnitine + Decanoyl-CoA (n-C10:0CoA) ⇌ CoA + Decanoylcarnitine  (cytosol)
   Genes: CPT1A or CPT1B or CPT1C

2254. Transport of Decanoyl Carnitine into Extra Cellular Space
   Decanoylcarnitine [cytosol] → Decanoylcarnitine [extracellular space]

2255. Production of Sebacoylcarnitine
   L-Carnitine + Sebacoyl Coenzyme A ⇌ CoA + Sebacoyl Carnitine  (cytosol)
   Genes: CPT1A or CPT1B or CPT1C

2256. Transport of Sebacoyl Carnitine into Cytosol
   Sebacoyl Carnitine [compartment x] ⇌ Sebacoyl Carnitine [cytosol]
   Genes: SLC25A20

2257. Production of 3-Ohdecanoylcarnitinec
   L-Carnitine + (S)-Hydroxydecanoyl-CoA ⇌ CoA + 3-Hydroxydecanoylcarnitine  (cytosol)
   Genes: CPT1A or CPT1B or CPT1C

2258. Transport of 3-Hydroxydecanoyl Carnitine into Extra Cellular Space
   3-Hydroxydecanoylcarnitine [cytosol] → 3-Hydroxydecanoylcarnitine [extracellular space]

2259. Production of Dodecanoylcarnitine
   L-Carnitine + Lauroyl-CoA ⇌ CoA + Lauroyl Carnitine  (cytosol)
   Genes: CPT1A or CPT1B or CPT1C

2260. Transport of Lauroyl Carnitine into Extra Cellular Space
   Lauroyl Carnitine [cytosol] → Lauroyl Carnitine [extracellular space]

2261. Production of 3-Ohdodecanoylcarnitinec
   L-Carnitine + (S)-3-Hydroxydodecanoyl-CoA ⇌ CoA + 3-Hydroxydodecanoylcarnitine  (cytosol)
   Genes: CPT1A or CPT1B or CPT1C

2262. Transport of 3-Hydroxydodecanoyl Carnitine into Extra Cellular Space
   3-Hydroxydodecanoylcarnitine [cytosol] → 3-Hydroxydodecanoylcarnitine [extracellular space]

2263. Production of Myristoylcarnitine
   L-Carnitine + Tetradecanoyl-CoA ⇌ CoA + Tetradecenoylcarnitine  (cytosol)
   Genes: CPT1A or CPT1B or CPT1C

2264. Transport into the Mitochondria (Carnitine)
   Tetradecenoylcarnitine [cytosol] ⇌ Tetradecenoylcarnitine [mitochondrion]
   Genes: SLC25A20

2265. Production of 3-Hydroxytetradeca Dienoyl Carnitine
   L-Carnitine + "3-Hydroxy Trans5,8Tetradecadienoyl Coenzyme A" ⇌ CoA + "3-Hydroxy Trans5,8Tetradecadienoyl Carnitine"  (cytosol)
   Genes: CPT1A or CPT1B or CPT1C

2266. "Excretion of 3-Hydroxy Trans5,8Tetradecadienoyl Carnitine"
   "3-Hydroxy Trans5,8Tetradecadienoyl Carnitine" [cytosol] → "3-Hydroxy Trans5,8Tetradecadienoyl Carnitine" [extracellular space]

2267. Production of 3-Hydroxytetradecanoylcarnitine
   L-Carnitine + (S)-3-Hydroxytetradecanoyl-CoA ⇌ CoA + 3-Hydroxy-Tetradecanoyl Carnitine  (cytosol)
   Genes: CPT1A or CPT1B or CPT1C

2268. Transport of 3-Hydroxy-Tetradecanoyl Carnitine into Extra Cellular Space
   3-Hydroxy-Tetradecanoyl Carnitine [cytosol] → 3-Hydroxy-Tetradecanoyl Carnitine [extracellular space]

2269. Production of 3-Hydroxy Hexadecadienoyl Carnitine
   L-Carnitine + "3-Hydroxy Trans7,10-Hexadecadienoyl Coenzyme A" ⇌ CoA + "3-Hydroxy Trans7,10-Hexadecadienoyl Carnitine"  (cytosol)
   Genes: CPT1A or CPT1B or CPT1C

2270. "Excretion of 3-Hydroxy Trans7,10-Hexadecadienoyl Carnitine"
   "3-Hydroxy Trans7,10-Hexadecadienoyl Carnitine" [cytosol] → "3-Hydroxy Trans7,10-Hexadecadienoyl Carnitine" [extracellular space]

2271. Production of Hexadecanedioylcarnitine
   L-Carnitine + Hexadecanedioyl Coenzyme A ⇌ CoA + Hexadecanedioic Acid Mono-L-Carnitine Ester  (cytosol)
   Genes: CPT1A or CPT1B or CPT1C

2272. Transport of Hexadecanedioic Acid Mono-L-Carnitine Ester into Extra Cellular Space
   Hexadecanedioic Acid Mono-L-Carnitine Ester [cytosol] → Hexadecanedioic Acid Mono-L-Carnitine Ester [extracellular space]

2273. Production of 3-Hydroxyhexadecanoylcarnitinec
   L-Carnitine + 3-Hydroxyhexadecanoyl Coenzyme A ⇌ CoA + 3-Hydroxyhexadecanoylcarnitine  (cytosol)
   Genes: CPT1A or CPT1B or CPT1C

2274. Transport of 3-Hydroxyhexadecanoyl Carnitine into Extra Cellular Space
   3-Hydroxyhexadecanoylcarnitine [cytosol] → 3-Hydroxyhexadecanoylcarnitine [extracellular space]

2275. Production of 3-Hydroxyoctadecadienoylcarnitine
   L-Carnitine + 3-Hydroxyoctadecadienoyl Coenzyme A ⇌ CoA + 3-Hydroxyoctadecadienoylcarnitine  (cytosol)
   Genes: CPT1A or CPT1B or CPT1C

2276. Transport of 3-Hydroxyoctadecadienoyl Carnitine into Extra Cellular Space
   3-Hydroxyoctadecadienoylcarnitine [cytosol] → 3-Hydroxyoctadecadienoylcarnitine [extracellular space]

2277. Production of 3-Hydroxyoctadecanoylcarnitine
   L-Carnitine + (S)-3-Hydroxyoctadecanoyl Coenzyme A ⇌ CoA + 3-Hydroxyoctadecanoyl Carnitine  (cytosol)
   Genes: CPT1A or CPT1B or CPT1C

2278. Transport of 3-Hydroxyoctadecanoyl Carnitine into Extra Cellular Space
   3-Hydroxyoctadecanoyl Carnitine [cytosol] → 3-Hydroxyoctadecanoyl Carnitine [extracellular space]

2279. Production of Propionylcarnitine
   Propionyl-CoA + L-Carnitine ⇌ CoA + Propionylcarnitine  (cytosol)
   Genes: CPT1A or CPT1B or CPT1C

2280. Production of 3-Hydroxybytyryl Carnitinec
   L-Carnitine + 3-Hydroxybutyryl-CoA ⇌ CoA + 3-Hydroxy Butyryl Carnitine  (cytosol)
   Genes: CPT1A or CPT1B or CPT1C

2281. Transport of 3-Hydroxy Butyryl Carnitine into Extra Cellular Space
   3-Hydroxy Butyryl Carnitine [cytosol] → 3-Hydroxy Butyryl Carnitine [extracellular space]

2282. Production of Isovalerylcarnitine
   L-Carnitine + Isovaleryl-CoA ⇌ CoA + Isovaleryl Carnitine  (cytosol)
   Genes: CPT1A or CPT1B or CPT1C

2283. Transport of Isovaleryl Carnitine into the Extra Cellular Space
   Isovaleryl Carnitine [cytosol] → Isovaleryl Carnitine [extracellular space]

2284. Production of Tiglylcarnitine
   L-Carnitine + Tiglyl-CoA ⇌ CoA + Tiglyl Carnitine  (cytosol)
   Genes: CPT1A or CPT1B or CPT1C

2285. Transport of Tiglyl Carnitine into the Extra Cellular Fluid
   Tiglyl Carnitine [cytosol] → Tiglyl Carnitine [extracellular space]

2286. Production of Hexanoylcarnitine
   L-Carnitine + Hexanoyl-CoA ⇌ CoA + Hexanoyl Carnitine  (cytosol)
   Genes: CPT1A or CPT1B or CPT1C

2287. Transport of Hexanoyl Carnitine into the Extra Cellular Fluid
   Hexanoyl Carnitine [cytosol] → Hexanoyl Carnitine [extracellular space]

2288. Production of Adipoylcarnitine
   L-Carnitine + Adipoyl Coenzyme A ⇌ CoA + Adipoyl Carnitine  (cytosol)
   Genes: CPT1A or CPT1B or CPT1C

2289. Transport of Adipoyl Carnitine into Cytosol
   Adipoyl Carnitine [compartment x] ⇌ Adipoyl Carnitine [cytosol]
   Genes: SLC25A20

2290. Production of Octanoylcarnitine
   L-Carnitine + Octanoyl-CoA ⇌ CoA + L-Octanoylcarnitine  (cytosol)
   Genes: CPT1A or CPT1B or CPT1C

2291. Transport of Octanoyl Carnitine into the Extra Cellular Space
   L-Octanoylcarnitine [cytosol] → L-Octanoylcarnitine [extracellular space]

2292. Production of Suberylcarnitine
   L-Carnitine + Suberyl Coenzyme A ⇌ CoA + Suberyl Carnitine  (cytosol)
   Genes: CPT1A or CPT1B or CPT1C

2293. Transport of Suberyl Carnitine into Cytosol
   Suberyl Carnitine [compartment x] ⇌ Suberyl Carnitine [cytosol]
   Genes: SLC25A20

2294. Formation of Dodecanedioyl Carnitine
   L-Carnitine + Dodecanedioyl Coenzyme A ⇌ CoA + Dodecanedioyl Carnitine  (cytosol)
   Genes: CPT1A or CPT1B or CPT1C

2295. Transport of Dodecanedioyl Carnitine into Cytosol
   Dodecanedioyl Carnitine [compartment x] ⇌ Dodecanedioyl Carnitine [cytosol]
   Genes: SLC25A20

2296. Malonylcoa->Malonylcarnitine
   L-Carnitine + Malonyl-CoA ⇌ CoA + Malonyl Carnitine  (cytosol)
   Genes: CPT1A or CPT1B or CPT1C

2297. Transport of Malonyl Carnitine into Extra Cellular Space
   Malonyl Carnitine [cytosol] → Malonyl Carnitine [extracellular space]

2298. Succ->C4Dcc
   L-Carnitine + Succinyl-CoA ⇌ CoA + Succinyl Carnitine  (cytosol)
   Genes: CPT1A or CPT1B or CPT1C

2299. Transport of Succinyl Carnitine into Cytosol
   Succinyl Carnitine [compartment x] ⇌ Succinyl Carnitine [cytosol]
   Genes: SLC25A20

2300. Transport of Succinyl Carnitine into the Extra Cellular Space
   Succinyl Carnitine [cytosol] → Succinyl Carnitine [extracellular space]

2301. (3-Hydroxyisovalerylcoa->3-Hydroxyisovalerylcarnitine)
   L-Carnitine + 3-Hydroxyisovaleryl Coenzyme A ⇌ CoA + 3-Hydroxy-Isovaleryl Carnitine  (cytosol)
   Genes: CPT1A or CPT1B or CPT1C

2302. Transport of 3-Hydroxy-Isovaleryl Carnitine into Extra Cellular Space
   3-Hydroxy-Isovaleryl Carnitine [cytosol] → 3-Hydroxy-Isovaleryl Carnitine [extracellular space]

2303. Beta Oxidation of Long Chain Fatty Acid
   6 H2O + 6 NAD + 6 CoA + 6 FAD + Tetradecanoyl-CoA → 6 Hydrogen Ion + 6 NADH + 7 Acetyl-CoA + 6 FADH  (mitochondrion)
   Genes: ACADS or ACADM

2304. Acyl-CoA Oxidase
   Ubiquinone-1 + Tetradecanoyl-CoA → QH2 + (2E)-Tetradecenoyl Coenzyme A  (mitochondrion)
   Genes: ACOX3 or ACOX1

2305. (S)-3-Hydroxytetradecanoyl Coenzyme A Hydro-Lyase, EC 4.2.1.17
   H2O + (2E)-Tetradecenoyl Coenzyme A → (S)-3-Hydroxytetradecanoyl-CoA  (mitochondrion)
   Genes: HADHA and EHHADH and ECHS1

2306. (S)-3-Hydroxytetradecanoyl Coenzyme A:NAD+ Oxidoreductase, EC 1.1.1.35
   NAD + (S)-3-Hydroxytetradecanoyl-CoA → Hydrogen Ion + NADH + 3-Oxotetradecanoyl-CoA  (mitochondrion)
   Genes: HADHA and EHHADH and HADH

2307. Lauroyl Coenzyme A:Acetyl Coenzyme A C-Acyltransferase, EC 2.3.1.16
   CoA + 3-Oxotetradecanoyl-CoA → Acetyl-CoA + Lauroyl-CoA  (mitochondrion)
   Genes: (ACAA2 and HADHB) or (HADHB and ACAA1)

2308. Acyl-CoA Oxidase
   Ubiquinone-1 + Lauroyl-CoA → QH2 + (2E)-Dodecenoyl-CoA  (mitochondrion)
   Genes: ACOX3 or ACOX1

2309. "Fatty Acid Beta Oxidation (C12->C10), Mitochondrial"
   H2O + NAD + CoA + FAD + Lauroyl-CoA → Hydrogen Ion + NADH + Acetyl-CoA + FADH + Decanoyl-CoA (n-C10:0CoA)  (mitochondrion)
   Genes: ACADM and ECHS1 and HADH and ACAA2

2310. Acyl-CoA Oxidase
   Ubiquinone-1 + Decanoyl-CoA (n-C10:0CoA) → QH2 + (2E)-Decenoyl-CoA  (mitochondrion)
   Genes: ACOX3 or ACOX1

2311. "Fatty Acid Beta Oxidation (C10->Ohc10), Mitochondrial"
   H2O + FAD + Decanoyl-CoA (n-C10:0CoA) → FADH + (S)-Hydroxydecanoyl-CoA  (mitochondrion)
   Genes: ACADM and ECHS1

2312. Transport of (S)-3-Hydroxydecanoyl Coenzyme A from Mitochondria into the Cytosol
   (S)-Hydroxydecanoyl-CoA [mitochondrion] ⇌ (S)-Hydroxydecanoyl-CoA [cytosol]
   Genes: DBI

2313. "Fatty Acid Beta Oxidation (C10->C8), Mitochondrial"
   H2O + NAD + CoA + FAD + Decanoyl-CoA (n-C10:0CoA) → Hydrogen Ion + NADH + Acetyl-CoA + FADH + Octanoyl-CoA  (mitochondrion)
   Genes: ACADM and ECHS1 and HADH and ACAA2

2314. "Fatty Acid Beta Oxidation (C12->Ohc12), Mitochondrial"
   H2O + FAD + Lauroyl-CoA → FADH + (S)-3-Hydroxydodecanoyl-CoA  (mitochondrion)
   Genes: ACADM and ECHS1

2315. Transport of (S)-3-Hydroxydodecanoyl Coenzyme A from Mitochondria into the Cytosol
   (S)-3-Hydroxydodecanoyl-CoA [mitochondrion] ⇌ (S)-3-Hydroxydodecanoyl-CoA [cytosol]
   Genes: DBI

2316. Transport of (S)-3-Hydroxytetradecanoyl Coenzyme A from Mitochondria into the Cytosol
   (S)-3-Hydroxytetradecanoyl-CoA [mitochondrion] ⇌ (S)-3-Hydroxytetradecanoyl-CoA [cytosol]
   Genes: DBI

2317. "Fatty Acid Beta Oxidation (C14->C12), Mitochondrial"
   H2O + NAD + CoA + FAD + Tetradecanoyl-CoA → Hydrogen Ion + NADH + Acetyl-CoA + FADH + Lauroyl-CoA  (mitochondrion)
   Genes: ACADVL and HADHA and HADHB

2318. "Fatty Acid Beta Oxidation (C14->C14Oh), Mitochondrial"
   H2O + FAD + Tetradecanoyl-CoA → FADH + (S)-3-Hydroxytetradecanoyl-CoA  (mitochondrion)
   Genes: ACADVL and HADHA

2319. "Fatty Acid Beta Oxidation (C18:4->C16:4), Mitochondrial"
   H2O + NAD + CoA + FAD + Stearidonoyl CoA → Hydrogen Ion + NADH + Acetyl-CoA + FADH + "4,7,10,13-Hexadecatetraenoyl Coenzyme A"  (mitochondrion)
   Genes: ACADVL and HADHA and HADHB

2320. Beta Oxidation of Fatty Acid
   5 H2O + 2 Oxygen + 5 NAD + 5 CoA + Gamma-linolenoyl-CoA → 5 Hydrogen Ion + 5 NADH + 5 Acetyl-CoA + 2 Hydrogen peroxide + Octanoyl-CoA  (mitochondrion)
   Genes: ACADM or ACADS

2321. "Fatty Acid Beta Oxidation (C18:3->C16:3), Mitochondrial"
   H2O + NAD + CoA + FAD + Gamma-linolenoyl-CoA → Hydrogen Ion + NADH + Acetyl-CoA + FADH + "4,7,10-Hexadecatrienoyl Coenzyme A"  (mitochondrion)
   Genes: ACADVL and HADHA and HADHB

2322. Beta Oxidation of Fatty Acid
   5 H2O + 5 NAD + 5 CoA + 2 FAD + Alpha-Linolenoyl-CoA → 5 Hydrogen Ion + 5 NADH + 5 Acetyl-CoA + 2 FADH + Octanoyl-CoA  (mitochondrion)
   Genes: ACADM or ACADS

2323. "Fatty Acid Beta Oxidation (C18:3->C16:3), Mitochondrial"
   H2O + NAD + CoA + FAD + Alpha-Linolenoyl-CoA → Hydrogen Ion + NADH + Acetyl-CoA + FADH + "7,10,13-Hexadecatrienoyl Coenzyme A"  (mitochondrion)
   Genes: ACADVL and HADHA and HADHB

2324. "Fatty Acid Beta Oxidation (C16:3->C14:3), Mitochondrial"
   H2O + NAD + CoA + FAD + "7,10,13-Hexadecatrienoyl Coenzyme A" → Hydrogen Ion + NADH + Acetyl-CoA + FADH + "5,8,11-Tetradecatrienoyl Coenzyme A"  (mitochondrion)
   Genes: ACADVL and HADHA and HADHB

2325. Beta Oxidation of Fatty Acid
   5 H2O + 5 NAD + 5 CoA + 3 FAD + Linoleoyl-CoA → 5 Hydrogen Ion + 5 NADH + 5 Acetyl-CoA + 3 FADH + Octanoyl-CoA  (mitochondrion)
   Genes: ACADM or ACADS

2326. "Fatty Acid Beta Oxidation (C18:2->C16:2), Mitochondrial"
   H2O + NAD + CoA + FAD + Linoleoyl-CoA → Hydrogen Ion + NADH + Acetyl-CoA + FADH + "7,10-Hexadecadienoyl Coenzyme A"  (mitochondrion)
   Genes: ACADVL and HADHA and HADHB

2327. "Fatty Acid Beta Oxidation (C16:2->C14:2), Mitochondrial"
   H2O + NAD + CoA + FAD + "7,10-Hexadecadienoyl Coenzyme A" → Hydrogen Ion + NADH + Acetyl-CoA + FADH + "5,8-Tetradecadienoyl Coenzyme A"  (mitochondrion)
   Genes: ACADVL and HADHA and HADHB

2328. "Fatty Acid Beta Oxidation (C18:2->C18:2Oh), Mitochondrial"
   H2O + FAD + Linoleoyl-CoA → FADH + 3-Hydroxyoctadecadienoyl Coenzyme A  (mitochondrion)
   Genes: ACADVL and HADHA

2329. Transport of 3-Hydroxyoctadecadienoyl Coenzyme A from Mitochondria into Cytosol
   3-Hydroxyoctadecadienoyl Coenzyme A [mitochondrion] ⇌ 3-Hydroxyoctadecadienoyl Coenzyme A [cytosol]
   Genes: DBI

2330. Beta Oxidation of Fatty Acid
   5 H2O + 5 NAD + 5 CoA + 3 FAD + "(6Z,9Z)-Octadecadienoyl Coenzyme A" → 5 Hydrogen Ion + 5 NADH + 5 Acetyl-CoA + 3 FADH + Octanoyl-CoA  (mitochondrion)
   Genes: ACADM or ACADS

2331. "Fatty Acid Beta Oxidation Trans (C18:2->C16:2), Mitochondrial"
   H2O + NAD + CoA + FAD + "(6Z,9Z)-Octadecadienoyl Coenzyme A" → Hydrogen Ion + NADH + Acetyl-CoA + FADH + "Trans7,10-Hexadecadienoyl Coenzyme A"  (mitochondrion)
   Genes: ACADVL and HADHA and HADHB

2332. "Fatty Acid Beta Oxidation (C16:2->C16:2Oh), Mitochondrial"
   H2O + FAD + "Trans7,10-Hexadecadienoyl Coenzyme A" → FADH + "3-Hydroxy Trans7,10-Hexadecadienoyl Coenzyme A"  (mitochondrion)
   Genes: ACADVL and HADHA

2333. "Transport of 3-Hydroxy Trans7, 10-Hexadecadienoylcoa from Mitochondria into Cytosol"
   "3-Hydroxy Trans7,10-Hexadecadienoyl Coenzyme A" [mitochondrion] ⇌ "3-Hydroxy Trans7,10-Hexadecadienoyl Coenzyme A" [cytosol]
   Genes: DBI

2334. "Fatty Acid Beta Oxidation Trans (C16:2->C14:2), Mitochondrial"
   H2O + NAD + CoA + FAD + "Trans7,10-Hexadecadienoyl Coenzyme A" → Hydrogen Ion + NADH + Acetyl-CoA + FADH + "Trans5,8Tetradecadienoyl Coenzyme A"  (mitochondrion)
   Genes: ACADVL and HADHA and HADHB

2335. "Fatty Acid Beta Oxidation (C14:2->C14:2Oh), Mitochondrial"
   H2O + FAD + "Trans5,8Tetradecadienoyl Coenzyme A" → FADH + "3-Hydroxy Trans5,8Tetradecadienoyl Coenzyme A"  (mitochondrion)
   Genes: ACADVL and HADHA

2336. Transport of 3-Hydroxytetradeca Dienoyl Coenzyme A from Mitochondria into Cytosol
   "3-Hydroxy Trans5,8Tetradecadienoyl Coenzyme A" [mitochondrion] ⇌ "3-Hydroxy Trans5,8Tetradecadienoyl Coenzyme A" [cytosol]
   Genes: DBI

2337. "Fatty Acid Beta Oxidation Trans (C14:2->C12:2), Mitochondrial"
   H2O + NAD + CoA + FAD + "Trans5,8Tetradecadienoyl Coenzyme A" → Hydrogen Ion + NADH + Acetyl-CoA + FADH + "Trans3,6Dodecadienoyl Coenzyme A"  (mitochondrion)
   Genes: ACADVL and HADHA and HADHB

2338. "Isomerization Trans (C12:2), Mitochondrial"
   "Trans3,6Dodecadienoyl Coenzyme A" → "Trans2,6Dodecadienoyl Coenzyme A"  (mitochondrion)
   Genes: ECI1

2339. "Fatty Acid Beta Oxidation Trans (C12:2->C10:1), Mitochondrial"
   H2O + NAD + CoA + "Trans2,6Dodecadienoyl Coenzyme A" → Hydrogen Ion + NADH + Acetyl-CoA + Trans4Decenoyl Coenzyme A  (mitochondrion)
   Genes: ECHS1 and HADH and ACAA2

2340. "Fatty Acid Beta Oxidation Trans (C10:1->C10:2), Mitochondrial"
   FAD + Trans4Decenoyl Coenzyme A → FADH + Cis2Trans4Decadienoyl Coenzyme A  (mitochondrion)
   Genes: ACADM

2341. Beta Oxidation Fatty Acid
   5 H2O + 5 NAD + 5 CoA + 4 FAD + trans-Octadec-2-enoyl-CoA → 5 Hydrogen Ion + 5 NADH + 5 Acetyl-CoA + 4 FADH + Octanoyl-CoA  (mitochondrion)
   Genes: ACADS or ACADM

2342. Beta Oxidation Fatty Acid
   H2O + NAD + CoA + FAD + Eicosatetranoyl coenzyme A → Hydrogen Ion + NADH + Acetyl-CoA + FADH + Stearidonoyl CoA  (mitochondrion)
   Genes: ACADS or ACADM

2343. Beta Oxidation of Fatty Acid
   2 H2O + 2 NAD + 2 CoA + "Docosa-4,7,10,13,16-pentaenoyl CoA" → 2 Hydrogen Ion + 2 NADH + 2 Acetyl-CoA + Gamma-linolenoyl-CoA  (mitochondrion)
   Genes: ACADM or ACADS

2344. Beta Oxidation of Long Chain Fatty Acid
   H2O + Oxygen + NAD + CoA + "Docosa-4,7,10,13,16-pentaenoyl CoA" → Hydrogen Ion + NADH + Acetyl-CoA + Hydrogen peroxide + "(5Z,8Z,11Z,14Z,17Z)-Icosapentaenoyl-CoA"  (mitochondrion)
   Genes: ACADS or ACADM

2345. "Fatty Acid Beta Oxidation (C22:5->C22:6), Mitochondrial"
   FAD + "Docosa-4,7,10,13,16-pentaenoyl CoA" → FADH + "2,4,7,10,13,16-Docosahexenoyl Coenzyme A"  (mitochondrion)
   Genes: ACADVL

2346. "Fatty Acid Beta Oxidation (C22:6->C22:7), Mitochondrial"
   FAD + Cervonyl Coenzyme A → FADH + "2,4,7,10,13,16,19-Docosaheptenoyl Coenzyme A"  (mitochondrion)
   Genes: ACADVL

2347. Beta Oxidation Fatty Acid
   5 H2O + 5 NAD + 5 CoA + 4 FAD + Oleoyl-CoA → 5 Hydrogen Ion + 5 NADH + 5 Acetyl-CoA + 4 FADH + Octanoyl-CoA  (mitochondrion)
   Genes: ACADM or ACADS

2348. Long-Chain-Acyl Coenzyme A Dehydrogenase
   FAD + Oleoyl-CoA → FADH + "Trans,Cis-Octadeca-2,9-Dienoyl Coenzyme A"  (mitochondrion)
   Genes: ACADL

2349. Long-Chain-Acyl Coenzyme A Dehydrogenase
   H2O + "Trans,Cis-Octadeca-2,9-Dienoyl Coenzyme A" → (S)-3-Hydroxyoleyleoyl Coenzyme A  (mitochondrion)
   Genes: HADHA and EHHADH and ECHS1

2350. Long-Chain-Acyl Coenzyme A Dehydrogenase
   NAD + (S)-3-Hydroxyoleyleoyl Coenzyme A → Hydrogen Ion + NADH + 3-Oxooleoyl Coenzyme A  (mitochondrion)
   Genes: (HSD17B10 and EHHADH and HSD17B4) or (HADH and EHHADH and HSD17B4)

2351. Long-Chain-Acyl Coenzyme A Dehydrogenase
   CoA + 3-Oxooleoyl Coenzyme A → Acetyl-CoA + Palmitoleyl CoA  (mitochondrion)
   Genes: (ACAA2 and HADHB) or (HADHB and ACAA1)

2352. Beta Oxidation of Long Chain Fatty Acid
   H2O + NAD + CoA + FAD + Stearoyl-CoA → Hydrogen Ion + NADH + Acetyl-CoA + FADH + Palmityl-CoA  (mitochondrion)
   Genes: ACADM or ACADM or ACADS or ACADS

2353. Beta Oxidation of Long Chain Fatty Acid
   7 H2O + 7 NAD + 7 CoA + 7 FAD + Palmityl-CoA → 7 Hydrogen Ion + 7 NADH + 8 Acetyl-CoA + 7 FADH  (mitochondrion)
   Genes: ACADM or ACADS

2354. Beta Oxidation of Long Chain Fatty Acid
   4 H2O + 4 NAD + 4 CoA + 4 FAD + Palmityl-CoA → 4 Hydrogen Ion + 4 NADH + 4 Acetyl-CoA + 4 FADH + Octanoyl-CoA  (mitochondrion)
   Genes: ACADS or ACADM

2355. Palmitoyl Coenzyme A:Oxygen 2-Oxidoreductase
   Palmityl-CoA + Ubiquinone-1 → (2E)-Hexadecenoyl-CoA + QH2  (mitochondrion)
   Genes: ACADVL or ACOX3 or ACADL or ACADM or ACOX1

2356. Beta Oxidation Fatty Acid
   4 H2O + 4 NAD + 4 CoA + 3 FAD + (2E)-Hexadecenoyl-CoA → 4 Hydrogen Ion + 4 NADH + 4 Acetyl-CoA + 3 FADH + Octanoyl-CoA  (mitochondrion)
   Genes: ACADM or ACADS

2357. "Fatty Acid Beta Oxidation (C16->C14), Mitochondrial"
   H2O + NAD + CoA + FAD + Palmityl-CoA → Hydrogen Ion + NADH + Acetyl-CoA + FADH + Tetradecanoyl-CoA  (mitochondrion)
   Genes: ACADVL and HADHA and HADHB

2358. "Fatty Acid Beta Oxidation (C16->C16Oh), Mitochondrial"
   H2O + FAD + Palmityl-CoA → FADH + 3-Hydroxyhexadecanoyl Coenzyme A  (mitochondrion)
   Genes: ACADVL and HADHA

2359. Transport of 3-Hydroxyhexadecanoylcoa from Mitochondria into the Cytosol
   3-Hydroxyhexadecanoyl Coenzyme A [mitochondrion] ⇌ 3-Hydroxyhexadecanoyl Coenzyme A [cytosol]
   Genes: DBI

2360. "Fatty Acid Beta Oxidation (C18->C18Oh), Mitochondrial"
   H2O + FAD + Stearoyl-CoA → FADH + (S)-3-Hydroxyoctadecanoyl Coenzyme A  (mitochondrion)
   Genes: ACADVL and HADHA

2361. Transport of (S)-3-Hydroxyoctadecanoyl Coenzyme A from Mitochondria into the Cytosol
   (S)-3-Hydroxyoctadecanoyl Coenzyme A [mitochondrion] ⇌ (S)-3-Hydroxyoctadecanoyl Coenzyme A [cytosol]
   Genes: DBI

2362. Beta Oxidation of Fatty Acid
   H2O + NAD + CoA + FAD + "8Z,11Z,14Z-eicosatrienoyl-CoA" → Hydrogen Ion + NADH + Acetyl-CoA + FADH + Gamma-linolenoyl-CoA  (mitochondrion)
   Genes: ACADS or ACADM

2363. RE3106C
   Hydrogen Ion + NADPH + "Eicosa-2E,8Z,11Z,14Z,17Z-Pentaenoyl Coenzyme A" ⇌ NADP + Eicosatetranoyl coenzyme A  (cytosol)

2364. RE3110C
   Hydrogen Ion + Stearidonoyl CoA + Malonyl-CoA → CO2 + CoA + "3-Keto-Eicosa-8,11,14,17-All-Cis-Tetraenoyl Coenzyme A"  (cytosol)
   Genes: ELOVL4 or ELOVL6 or ELOVL5 or ELOVL2

2365. RE3112C
   Hydrogen Ion + NADPH + "3-Keto-Eicosa-8,11,14,17-All-Cis-Tetraenoyl Coenzyme A" ⇌ NADP + "3(S)-Hydroxy-All-Cis-8,11,14,17-Eicosatetraenoyl Coenzyme A"  (cytosol)

2366. RE3113C
   "3(S)-Hydroxy-All-Cis-8,11,14,17-Eicosatetraenoyl Coenzyme A" ⇌ H2O + "Eicosa-2E,8Z,11Z,14Z,17Z-Pentaenoyl Coenzyme A"  (cytosol)

2367. Dodecenoyl Coenzyme A Isomerase
   "Trans-2-Cis,Cis-5,8-Tetradecatrienoyl Coenzyme A" ⇌ "(3E,5Z,8Z)-Tetradecatrienoyl Coenzyme A"  (mitochondrion)
   Genes: ECI1 or ECI2 or EHHADH

2368. RE3000M
   "(3E,5Z,8Z)-Tetradecatrienoyl Coenzyme A" ⇌ "Trans-2-Cis,Cis-4,8-Tetradecatrienoyl Coenzyme A"  (mitochondrion)
   Genes: ECH1

2369. Acyl Coenzyme A Oxidase
   Oxygen + "Cis,Cis-Myristo-5,8-Dienoyl Coenzyme A" → Hydrogen peroxide + "Trans-2-Cis,Cis-5,8-Tetradecatrienoyl Coenzyme A"  (mitochondrion)
   Genes: ACOX1

2370. "Carnitine O-Acetyltransferase, Endolasmic Reticulum", EC 2.3.1.7
   Acetyl-CoA + L-Carnitine ⇌ CoA + L-Acetylcarnitine  (endoplasmic reticulum)
   Genes: CRAT

2371. "Transport of 2, 6 Dimethylheptanoyl Carnitine, Mitochondrial"
   "2,6 Dimethylheptanoyl carnitine" [cytosol] ⇌ "2,6 Dimethylheptanoyl carnitine" [mitochondrion]

2372. Fatty-Acid- Coenzyme A Ligase, EC 6.2.1.3
   ATP + CoA + Alpha-Linolenic acid → AMP + Pyrophosphate + Alpha-Linolenoyl-CoA  (cytosol)
   Genes: ACSL1

2373. Fatty-Acid- Coenzyme A Ligase
   ATP + CoA + Docosahexaenoic acid → AMP + Pyrophosphate + Cervonyl Coenzyme A  (cytosol)
   Genes: ACSL1

2374. Beta Oxidation of Long Chain Fatty Acid
   3 NAD + 3 CoA + 3 Oxygen + 3 H2O + Nervonyl CoA → 3 Hydrogen Ion + 3 NADH + 3 Acetyl-CoA + 3 Hydrogen peroxide + Oleoyl-CoA  (compartment x)
   Genes: (HSD17B4 and ACAA1 and ACOX1) or (ACOX1 and ACAA1 and EHHADH) or (ACOX1 and HSD17B4 and ACAA1) or (ACAA1 and ACOX1 and EHHADH)

2375. "Carnitine O-Acetyltransferase, Reverse Direction, Peroxisomal", EC 2.3.1.7
   Acetyl-CoA + L-Carnitine ⇌ CoA + L-Acetylcarnitine  (compartment x)
   Genes: CRAT

2376. Acetyl Coenzyme A C-Acyltransferase
   CoA + 3-Oxolinoleoyl Coenzyme A ⇌ Acetyl-CoA + "Cis,Cis-Palmito-7,10-Dienoyl Coenzyme A"  (compartment x)
   Genes: ACAA1

2377. RE1517X
   FAD + "Cis,Cis-Palmito-7,10-Dienoyl Coenzyme A" ⇌ FADH + "Trans,Cis,Cis-2,7,10-Hexadecatrienoyl Coenzyme A"  (compartment x)
   Genes: ACOX1 or ACOX3

2378. Enoyl Coenzyme A Hydratase
   H2O + "Trans,Cis,Cis-2,7,10-Hexadecatrienoyl Coenzyme A" ⇌ "(3S)-3-Hydroxy-cis,cis-palmito-7,10-dienoyl-CoA"  (compartment x)
   Genes: EHHADH

2379. 3-Hydroxyacyl Coenzyme A Dehydrogenase
   NAD + "(3S)-3-Hydroxy-cis,cis-palmito-7,10-dienoyl-CoA" ⇌ Hydrogen Ion + NADH + "3-Oxo-Cis,Cis-7,10-Hexadecadienoyl Coenzyme A"  (compartment x)
   Genes: HSD17B4 or EHHADH

2380. Acetyl Coenzyme A C-Acyltransferase
   CoA + "3-Oxo-Cis,Cis-7,10-Hexadecadienoyl Coenzyme A" ⇌ Acetyl-CoA + "Cis,Cis-Myristo-5,8-Dienoyl Coenzyme A"  (compartment x)
   Genes: ACAA1

2381. RE1518X
   FAD + "Cis,Cis-Myristo-5,8-Dienoyl Coenzyme A" → FADH + "Trans-2-Cis,Cis-5,8-Tetradecatrienoyl Coenzyme A"  (compartment x)
   Genes: ACOX1 or ACOX3

2382. Enoyl Coenzyme A Hydratase
   H2O + "Trans-2-Cis,Cis-5,8-Tetradecatrienoyl Coenzyme A" ⇌ "3(S)-Hydroxy-5Z,8Z-Tetradecadienoyl Coenzyme A"  (compartment x)
   Genes: EHHADH

2383. 3-Hydroxyacyl Coenzyme A Dehydrogenase
   NAD + "3(S)-Hydroxy-5Z,8Z-Tetradecadienoyl Coenzyme A" ⇌ Hydrogen Ion + NADH + "3-Oxo-Cis,Cis-5,8-Tetradecadienoyl Coenzyme A"  (compartment x)
   Genes: HSD17B4 or EHHADH

2384. Acetyl Coenzyme A C-Acyltransferase
   CoA + "3-Oxo-Cis,Cis-5,8-Tetradecadienoyl Coenzyme A" ⇌ Acetyl-CoA + "cis,cis-3,6-Dodecadienoyl-CoA"  (compartment x)
   Genes: ACAA1

2385. Dodecenoyl Coenzyme A Isomerase
   "cis,cis-3,6-Dodecadienoyl-CoA" ⇌ "trans,cis-Lauro-2,6-dienoyl-CoA"  (compartment x)
   Genes: ECI2 or EHHADH

2386. Enoyl Coenzyme A Hydratase
   H2O + "trans,cis-Lauro-2,6-dienoyl-CoA" ⇌ (3S)-3-Hydroxydodec-cis-6-enoyl-CoA  (compartment x)
   Genes: EHHADH

2387. RE1527X
   NAD + (3S)-3-Hydroxydodec-cis-6-enoyl-CoA ⇌ Hydrogen Ion + NADH + 3-Oxolaur-6-Cis-Enoyl Coenzyme A  (compartment x)
   Genes: HSD17B4 or EHHADH

2388. Acetyl Coenzyme A C-Acyltransferase
   CoA + 3-Oxolaur-6-Cis-Enoyl Coenzyme A ⇌ Acetyl-CoA + 4-Decenoyl Coenzyme A  (compartment x)
   Genes: ACAA1

2389. Acetyl Coenzyme A C-Acyltransferase
   CoA + 3-Oxo-Dihomo-Gama-Linolenoyl Coenzyme A ⇌ Acetyl-CoA + Gamma-linolenoyl-CoA  (compartment x)
   Genes: ACAA1

2390. Acetyl Coenzyme A C-Acyltransferase
   CoA + "3-Oxo-6Z,9Z,12Z-Octadecatrienoyl Coenzyme A" ⇌ Acetyl-CoA + "4Z,7Z,10Z-Hexadecatrienoyl Coenzyme A"  (compartment x)
   Genes: ACAA1

2391. Acyl Coenzyme A Oxidase
   Oxygen + "4Z,7Z,10Z-Hexadecatrienoyl Coenzyme A" → Hydrogen peroxide + "2E,4Z,7Z,10Z-Hexadecatetraenoyl Coenzyme A"  (compartment x)
   Genes: ACOX3 or ACOX2 or ACOX1

2392. "2,4-Dienoyl Coenzyme A Reductase (NADPH)"
   Hydrogen Ion + NADPH + "2E,4Z,7Z,10Z-Hexadecatetraenoyl Coenzyme A" ⇌ NADP + "3Z,7Z,10Z-Hexadecatrienoyl Coenzyme A"  (compartment x)
   Genes: DECR2

2393. Dodecenoyl Coenzyme A Isomerase
   "3Z,7Z,10Z-Hexadecatrienoyl Coenzyme A" ⇌ "Trans,Cis,Cis-2,7,10-Hexadecatrienoyl Coenzyme A"  (compartment x)
   Genes: ECI2 or EHHADH

2394. Acetyl Coenzyme A C-Acyltransferase
   2 Hydrogen Ion + CoA + "3-Oxo-All-Cis-6,9,12,15,18-Tetracosapentaenoyl Coenzyme A" ⇌ Acetyl-CoA + Adrenyl coenzyme A  (compartment x)
   Genes: ACAA1

2395. Beta Oxidation of Long Chain Fatty Acid
   NAD + CoA + Oxygen + H2O + Adrenyl coenzyme A → Hydrogen Ion + NADH + Acetyl-CoA + Hydrogen peroxide + Arachidonyl-CoA  (compartment x)
   Genes: (HSD17B4 and ACAA1 and ACOX1) or (ACOX1 and ACAA1 and EHHADH) or (ACAA1 and ACOX1 and EHHADH) or (ACOX1 and HSD17B4 and ACAA1)

2396. Palmitoyl Coenzyme A:L-Carnitine O-Palmitoyltransferase
   Arachidonyl-CoA + L-Carnitine → CoA + C20:4 Carnitine  (compartment x)
   Genes: CPT1A and CPT2

2397. Acyl Coenzyme A Oxidase
   Oxygen + Arachidonyl-CoA → Hydrogen peroxide + "2-Trans-Cis,Cis,Cis,Cis-4,8,11,14-Eicosapentaenoyl Coenzyme A"  (compartment x)
   Genes: ACOX3 or ACOX2 or ACOX1

2398. "2,4-Dienoyl Coenzyme A Reductase (NADPH)"
   Hydrogen Ion + NADPH + "2-Trans-Cis,Cis,Cis,Cis-4,8,11,14-Eicosapentaenoyl Coenzyme A" ⇌ NADP + "Trans-3-Cis-8,11,14-Eicosatetraenoyl Coenzyme A"  (compartment x)
   Genes: DECR2

2399. Dodecenoyl Coenzyme A Isomerase
   "Trans-2-Cis,Cis,Cis-8,11,14-Eicosatetraenoyl Coenzyme A" ⇌ "Trans-3-Cis-8,11,14-Eicosatetraenoyl Coenzyme A"  (compartment x)
   Genes: ECI2 or EHHADH

2400. Malonyl Coenzyme A Decarboxylase Peroxisomal, EC 4.1.1.9
   Hydrogen Ion + Malonyl-CoA → Acetyl-CoA + CO2  (compartment x)
   Genes: MLYCD

2401. Palmitoyl Coenzyme A Hydrolase
   Hydrogen Ion + CoA + Arachidonic acid → H2O + Arachidonyl-CoA  (compartment x)
   Genes: ACOT7 or ACOT2 or PPT1 or ACOT4 or ACOT1 or PPT2

2402. 3-Hydroxyacyl Coenzyme A Dehydrogenase
   NAD + (3S)-3-Hydroxylinoleoyl-CoA ⇌ Hydrogen Ion + NADH + 3-Oxolinoleoyl Coenzyme A  (compartment x)
   Genes: HSD17B4 or EHHADH

2403. 3-Hydroxyacyl Coenzyme A Dehydrogenase
   NAD + 3(S)-Hydroxy-Dihomo-Gama-Linolenoyl Coenzyme A ⇌ Hydrogen Ion + NADH + 3-Oxo-Dihomo-Gama-Linolenoyl Coenzyme A  (compartment x)
   Genes: HSD17B4 or EHHADH

2404. 3-Hydroxyacyl Coenzyme A Dehydrogenase
   NAD + "3(S)-Hydroxy-6Z,9Z,12Z-Octadecatrienoyl Coenzyme A" ⇌ Hydrogen Ion + NADH + "3-Oxo-6Z,9Z,12Z-Octadecatrienoyl Coenzyme A"  (compartment x)
   Genes: HSD17B4 or EHHADH

2405. "Fatty Acid Beta Oxidation (C10:2->C10:1), Peroxisomal"
   Hydrogen Ion + NADPH + "2,4-Decadienoyl Coenzyme A" → NADP + 3-Decenoyl Coenzyme A  (compartment x)
   Genes: DECR2

2406. "Isomerization (C10:1), Peroxisomal"
   3-Decenoyl Coenzyme A → (2E)-Decenoyl-CoA  (compartment x)
   Genes: EHHADH or ECI2

2407. (S)-Hydroxydecanoyl Coenzyme A Hydro-Lyase, EC 4.2.1.17
   H2O + (2E)-Decenoyl-CoA → (S)-Hydroxydecanoyl-CoA  (compartment x)
   Genes: HADHA and EHHADH and ECHS1

2408. (S)-Hydroxydecanoyl Coenzyme A:NAD+ Oxidoreductase, EC 1.1.1.35
   NAD + (S)-Hydroxydecanoyl-CoA → Hydrogen Ion + NADH + 3-Oxodecanoyl-CoA  (compartment x)
   Genes: HADHA and EHHADH and HADH

2409. "Acetyl Coenzyme A C-Acetyltransferase (Octanoyl Coenzyme A), Peroxisomal", EC 2.3.1.16, 2.3.1.9
   CoA + 3-Oxodecanoyl-CoA → Acetyl-CoA + Octanoyl-CoA  (compartment x)
   Genes: ACAA1

2410. Octanoyl Coenzyme A:L-Carnitine O-Octanoyltransferase
   Octanoyl-CoA + L-Carnitine → CoA + L-Octanoylcarnitine  (compartment x)
   Genes: CROT

2411. "Fatty Acid Beta Oxidation (C8->C6), Peroxisomal"
   NAD + CoA + Octanoyl-CoA + Oxygen + H2O → Hydrogen Ion + NADH + Acetyl-CoA + Hydrogen peroxide + Hexanoyl-CoA  (compartment x)
   Genes: ACOX1 and EHHADH and HSD17B4 and ACAA1

2412. "Fatty Acid Beta Oxidation (C10:3->C10:2), Peroxisomal"
   Hydrogen Ion + NADPH + "2,4,7-Decatrienoyl Coenzyme A" → NADP + "3,7-Decadienoyl Coenzyme A"  (compartment x)
   Genes: DECR2

2413. "Isomerization (C10:2), Peroxisomal"
   "3,7-Decadienoyl Coenzyme A" → "2,7-Decadienoyl Coenzyme A"  (compartment x)
   Genes: EHHADH or ECI2

2414. "Fatty Acid Beta Oxidation (C10:2->C8:1), Peroxisomal"
   NAD + CoA + H2O + "2,7-Decadienoyl Coenzyme A" → Hydrogen Ion + NADH + Acetyl-CoA + 5-Octenoyl Coenzyme A  (compartment x)
   Genes: EHHADH and HSD17B4 and ACAA1

2415. "Fatty Acid Beta Oxidation (C16:4->C16:3), Peroxisomal"
   Hydrogen Ion + NADPH + "2,4,7,10-Hexadecatetraenoyl Coenzyme A" → NADP + "3,7,10-Hexadecatrienoyl Coenzyme A"  (compartment x)
   Genes: DECR2

2416. "Isomerization (C16:3), Peroxisomal"
   "3,7,10-Hexadecatrienoyl Coenzyme A" → "2,7,10-Hexadecatrienoyl Coenzyme A"  (compartment x)
   Genes: EHHADH or ECI2

2417. "Fatty Acid Beta Oxidation (C16:3->C14:2), Peroxisomal"
   NAD + CoA + H2O + "2,7,10-Hexadecatrienoyl Coenzyme A" → Hydrogen Ion + NADH + Acetyl-CoA + "5,8-Tetradecadienoyl Coenzyme A"  (compartment x)
   Genes: EHHADH and HSD17B4 and ACAA1

2418. "Fatty Acid Beta Oxidation (C16:5->C16:4), Peroxisomal"
   Hydrogen Ion + NADPH + "2,4,7,10,13-Hexadecapentaenoyl Coenzyme A" → NADP + "3,7,10,13-Hexadecatetraenoyl Coenzyme A"  (compartment x)
   Genes: DECR2

2419. "Isomerization (C16:4), Peroxisomal"
   "3,7,10,13-Hexadecatetraenoyl Coenzyme A" → "2,7,10,13-Hexadecatetraenoyl Coenzyme A"  (compartment x)
   Genes: EHHADH or ECI2

2420. "Fatty Acid Beta Oxidation (C16:4->C14:3), Peroxisomal"
   NAD + CoA + H2O + "2,7,10,13-Hexadecatetraenoyl Coenzyme A" → Hydrogen Ion + NADH + Acetyl-CoA + "5,8,11-Tetradecatrienoyl Coenzyme A"  (compartment x)
   Genes: EHHADH and HSD17B4 and ACAA1

2421. "Fatty Acid Beta Oxidation (C14:3->C12:3), Peroxisomal"
   NAD + CoA + Oxygen + H2O + "5,8,11-Tetradecatrienoyl Coenzyme A" → Hydrogen Ion + NADH + Acetyl-CoA + Hydrogen peroxide + "3,6,9-Dodecatrienoyl Coenzyme A"  (compartment x)
   Genes: ACOX1 and EHHADH and HSD17B4 and ACAA1

2422. "Isomerization (C12:3), Peroxisomal"
   "3,6,9-Dodecatrienoyl Coenzyme A" → "2,6,9-Dodecatrienoyl Coenzyme A"  (compartment x)
   Genes: EHHADH or ECI2

2423. "Fatty Acid Beta Oxidation (C12:3->C10:2), Peroxisomal"
   NAD + CoA + H2O + "2,6,9-Dodecatrienoyl Coenzyme A" → Hydrogen Ion + NADH + Acetyl-CoA + "4,7-Decadienoyl Coenzyme A"  (compartment x)
   Genes: EHHADH and HSD17B4 and ACAA1

2424. "Fatty Acid Beta Oxidation (C10:2->C10:3), Peroxisomal"
   Oxygen + "4,7-Decadienoyl Coenzyme A" → Hydrogen peroxide + "2,4,7-Decatrienoyl Coenzyme A"  (compartment x)
   Genes: ACOX1

2425. "Fatty Acid Beta Oxidation (C22:6->C22:5), Peroxisomal"
   Hydrogen Ion + NADPH + "2,4,7,10,13,16-Docosahexenoyl Coenzyme A" → NADP + "3,7,10,13,16-Docosapentenoyl Coenzyme A"  (compartment x)
   Genes: DECR2

2426. "Isomerization (C22:5), Peroxisomal"
   "3,7,10,13,16-Docosapentenoyl Coenzyme A" → "2,7,10,13,16-Docosapentenoyl Coenzyme A"  (compartment x)
   Genes: EHHADH or ECI2

2427. "Fatty Acid Beta Oxidation (C22:5->C20:4), Peroxisomal"
   NAD + CoA + H2O + "2,7,10,13,16-Docosapentenoyl Coenzyme A" → Hydrogen Ion + NADH + Acetyl-CoA + "5,8,11,14-Eicosatetraenoyl Coenzyme A"  (compartment x)
   Genes: EHHADH and HSD17B4 and ACAA1

2428. "Fatty Acid Beta Oxidation (C20:4->C20:5), Peroxisomal"
   Oxygen + "5,8,11,14-Eicosatetraenoyl Coenzyme A" → Hydrogen peroxide + "2,5,8,11,14-Eicosapentaenoyl Coenzyme A"  (compartment x)
   Genes: ACOX1

2429. "Fatty Acid Beta Oxidation (C20:5->C18:4), Peroxisomal"
   NAD + CoA + H2O + "2,5,8,11,14-Eicosapentaenoyl Coenzyme A" → Hydrogen Ion + NADH + Acetyl-CoA + "3,6,9,12-Octadecatetraenoyl Coenzyme A"  (compartment x)
   Genes: EHHADH and HSD17B4 and ACAA1

2430. "Isomerization (C18:4), Peroxisomal"
   "3,6,9,12-Octadecatetraenoyl Coenzyme A" → "2,6,9,12-Octadecatetraenoyl Coenzyme A"  (compartment x)
   Genes: EHHADH or ECI2

2431. "Fatty Acid Beta Oxidation (C18:4->C16:3), Peroxisomal"
   NAD + CoA + H2O + "2,6,9,12-Octadecatetraenoyl Coenzyme A" → Hydrogen Ion + NADH + Acetyl-CoA + "4,7,10-Hexadecatrienoyl Coenzyme A"  (compartment x)
   Genes: EHHADH and HSD17B4 and ACAA1

2432. "Fatty Acid Beta Oxidation (C16:3->C16:4), Peroxisomal"
   Oxygen + "4,7,10-Hexadecatrienoyl Coenzyme A" → Hydrogen peroxide + "2,4,7,10-Hexadecatetraenoyl Coenzyme A"  (compartment x)
   Genes: ACOX1

2433. Long-Chain-Aldehyde Dehydrogenase, EC 1.2.1.48
   NAD + H2O + Pristanal ⇌ 2 Hydrogen Ion + NADH + Pristanic acid  (compartment x)

2434. 3-Hydroxyacyl Coenzyme A Dehydrogenase
   NAD + "3(S)-Hydroxy-Tetracosa-6,9,12,15,18-All-Cis-Pentaenoyl Coenzyme A" ⇌ Hydrogen Ion + NADH + "3-Oxo-All-Cis-6,9,12,15,18-Tetracosapentaenoyl Coenzyme A"  (compartment x)
   Genes: HSD17B4 or EHHADH

2435. "Fatty Acid Beta Oxidation (C11Br->C9Br), Peroxisomal"
   Hydrogen Ion + NAD + CoA + Oxygen + H2O + "2,6,10-Trimethyl Undecanoyl Coenzyme A" → NADH + Hydrogen peroxide + "4,8 Dimethylnonanoyl Coenzyme A" + Propionyl-CoA  (compartment x)
   Genes: ACOX3 and EHHADH and HSD17B4 and ACAA1

2436. "Carnitine Dimethyl Nonanoyl Transferase, Revsible, Peroxisomal"
   L-Carnitine + "4,8 Dimethylnonanoyl Coenzyme A" ⇌ CoA + "4,8-Dimethylnonanoyl Carnitine"  (compartment x)
   Genes: CROT or CRAT

2437. "Carnitine O-Aceyltransferase, Peroxisomal"
   L-Carnitine + Propionyl-CoA ⇌ CoA + Propionylcarnitine  (compartment x)
   Genes: CRAT

2438. Transport into the Cytosol from Peroxisome (Carnitine)
   Propionylcarnitine [compartment x] → Propionylcarnitine [cytosol]

2439. "Fatty Acid Beta Oxidation (C14:2->C12:2), Peroxisomal"
   NAD + CoA + Oxygen + H2O + "5,8-Tetradecadienoyl Coenzyme A" → Hydrogen Ion + NADH + Acetyl-CoA + Hydrogen peroxide + "3,6-Dodecadienoyl Coenzyme A"  (compartment x)
   Genes: ACOX1 and EHHADH and HSD17B4 and ACAA1

2440. "Isomerization (C12:2), Peroxisomal"
   "3,6-Dodecadienoyl Coenzyme A" → "2,6-Dodecadienoyl Coenzyme A"  (compartment x)
   Genes: EHHADH or ECI2

2441. "Fatty Acid Beta Oxidation (C12:2->C10:1), Peroxisomal"
   NAD + CoA + H2O + "2,6-Dodecadienoyl Coenzyme A" → Hydrogen Ion + NADH + Acetyl-CoA + 4-Decenoyl Coenzyme A  (compartment x)
   Genes: EHHADH and HSD17B4 and ACAA1

2442. RE1519X
   FAD + 4-Decenoyl Coenzyme A ⇌ FADH + "2,4-Decadienoyl Coenzyme A"  (compartment x)
   Genes: ACOX1 or ACOX3

2443. RE1516X
   FAD + Linoleoyl-CoA ⇌ FADH + "Trans,Cis,Cis-2,9,12-Octadecatrienoyl Coenzyme A"  (compartment x)
   Genes: ACOX1 or ACOX3

2444. Enoyl Coenzyme A Hydratase
   H2O + "Trans,Cis,Cis-2,9,12-Octadecatrienoyl Coenzyme A" ⇌ (3S)-3-Hydroxylinoleoyl-CoA  (compartment x)
   Genes: EHHADH

2445. "Fatty Acid Beta Oxidation (C10:1->C10:2), Peroxisomal"
   Oxygen + 4-Decenoyl Coenzyme A → Hydrogen peroxide + "2,4-Decadienoyl Coenzyme A"  (compartment x)
   Genes: ACOX1

2446. "Fatty Acid Beta Oxidation (C8:1->C6:1), Peroxisomal"
   NAD + CoA + Oxygen + H2O + 5-Octenoyl Coenzyme A → Hydrogen Ion + NADH + Acetyl-CoA + Hydrogen peroxide + 3-Hexenoyl Coenzyme A  (compartment x)
   Genes: ACOX1 and EHHADH and HSD17B4 and ACAA1

2447. "Isomerization (C6:1), Peroxisomal"
   3-Hexenoyl Coenzyme A → trans-2-Hexenoyl-CoA  (compartment x)
   Genes: EHHADH or ECI2

2448. "Fatty Acid Beta Oxidation (C6:1->C4:0), Peroxisomal"
   NAD + CoA + H2O + trans-2-Hexenoyl-CoA → Hydrogen Ion + NADH + Acetyl-CoA + Butyryl-CoA  (compartment x)
   Genes: EHHADH and HSD17B4 and ACAA1

2449. Acyl Coenzyme A Oxidase, EC 1.3.3.6
   Oxygen + Butyryl-CoA → Hydrogen peroxide + Crotonoyl-CoA  (compartment x)
   Genes: ACOX3 or ACOX1